Methionine Metabolism in an organism or community that the file does not name
Subsystem of H. lacustris strain nies (asaldivar93/haematococcus_lacustris), a genome-scale metabolic model of an organism or community that the file does not name. It holds 12 reactions and 8 genes.
The model file names no subsystems; reactions are grouped by the subsystem or pathway that their identifiers have in BiGG, VMH, KEGG or MetaCyc, so a group may be only a fragment of its pathway.

1. 5-methyltetrahydropteroyltriglutamate---homocysteine S-methyltransferase, EC 2.1.1.14
   5-Methyltetrahydropteroyltri-L-glutamate + H+ + L-Homocysteine -> Tetrahydropteroyltri-L-glutamate + L-Methionine  (mitochondrion)
   Genes: KAJ9534435.1
   Rhea 21196; MetaNetX MNXR101555

2. methionine adenosyltransferase, mitochondria, EC 2.5.1.6
   ATP + H2O + L-Methionine -> S-Adenosyl-L-methionine + H+ + Phosphate + Diphosphate  (mitochondrion)
   Genes: KAJ9505750.1
   Rhea 21080; MetaNetX MNXR101407

3. acireductone dioxygenase, CO forming, EC 1.13.11.53
   1,2-Dihydroxy-5-(methylthio)pent-1-en-3-one + O2 -> 3-(Methylthio)propionic acid + Carbon monoxide + Formate + H+  (cytoplasm)
   Genes: KAJ9512572.1

4. O-acetyl-L-homoserine:hydrogen sulfide S-(3-amino-3-carboxypropyl)transferase, EC 2.5.1.49
   O-Acetyl-L-homoserine + Hydrogen sulfide -> Acetate + L-Homocysteine  (chloroplast)
   Genes: KAJ9519956.1
   Rhea 27822; MetaNetX MNXR95631

5. O-Acetyl-L-homoserine succinate-lyase, EC 2.5.1.48
   O-Acetyl-L-homoserine + L-Cysteine -> Acetate + L-Cystathionine + H+  (chloroplast)
   Genes: KAJ9519956.1
   Rhea 30931; MetaNetX MNXR95637

6. cystathionine beta-lyase, EC 4.4.1.8
   L-Cystathionine + H2O -> L-Homocysteine + Ammonium + Pyruvate  (chloroplast)
   Genes: KAJ9512528.1
   Rhea 13965; MetaNetX MNXR96469

7. O-acetyl-L-homoserine acetate-lyase, EC 2.5.1.49
   O-Acetyl-L-homoserine + Reduced thioredoxin + Thiosulfate -> Acetate + H+ + L-Homocysteine + HSO3 + Oxidized thioredoxin  (chloroplast)
   Genes: KAJ9519956.1
   MetaNetX MNXR95622

8. methionine adenosyltransferase, EC 2.5.1.6
   ATP + H2O + L-Methionine -> S-Adenosyl-L-methionine + Phosphate + Diphosphate  (cytoplasm)
   Genes: KAJ9505750.1

9. 1-aminocyclopropane-1-carboxylate synthase, EC 4.4.1.14
   S-Adenosyl-L-methionine -> 1-Aminocyclopropane-1-carboxylate + 5-Methylthioadenosine + H+  (cytoplasm)
   Genes: KAJ9515929.1
   Rhea 21744; MetaNetX MNXR95394

10. DNA (cytosine-5-)-methyltransferase, EC 2.1.1.37
   dnac + S-Adenosyl-L-methionine -> dna5mtc + S-Adenosyl-L-homocysteine + H+  (cytoplasm)
   Genes: KAJ9507077.1

11. adenosylhomocysteinase, EC 3.3.1.1
   S-Adenosyl-L-homocysteine + H2O <-> Adenosine + L-Homocysteine  (cytoplasm)
   Genes: KAJ9526643.1
   Rhea 21708; MetaNetX MNXR95492

12. cystathione synthase, EC 4.2.1.22
   L-Cysteine + O-Phospho-L-homoserine -> L-Cystathionine + Phosphate  (chloroplast)
   Genes: KAJ9519956.1
   Rhea 10112; MetaNetX MNXR97019